Reactions with no subsystem in an organism or community that the file does not name (part 47 of 106)
Subsystem of modelKMX_PH20 (edkerk/pcSecYeastSpecies), a genome-scale metabolic model of an organism or community that the file does not name. It holds 17129 reactions and 738 genes.

9906. r_KLMA_40012_subunit_degradation
   670 ATP + 670 H2O + KLMA 40012 subunit => 670 H+ + 670 ADP + 670 phosphate + 31 L-glycine + 36 L-serine + 45 L-glutamate + 21 L-glutamine + 35 L-aspartate + 24 L-alanine + 18 L-asparagine + 35 L-arginine + 27 L-threonine + 5 L-cysteine + 8 L-tryptophan + 9 L-methionine + 39 L-leucine + 30 L-valine + 29 L-isoleucine + 59 L-lysine + 26 L-proline + 11 L-histidine + 18 L-phenylalanine + 11 L-tyrosine  (cytoplasm)

9907. r_KLMA_40072_subunit_degradation
   1643 ATP + 1643 H2O + KLMA 40072 subunit => 1643 H+ + 1643 ADP + 1643 phosphate + 58 L-glycine + 97 L-serine + 135 L-glutamate + 50 L-glutamine + 92 L-aspartate + 70 L-alanine + 51 L-asparagine + 73 L-arginine + 63 L-threonine + 10 L-cysteine + 7 L-tryptophan + 30 L-methionine + 92 L-leucine + 91 L-valine + 63 L-isoleucine + 118 L-lysine + 61 L-proline + 22 L-histidine + 51 L-phenylalanine + 31 L-tyrosine  (cytoplasm)

9908. r_KLMA_40168_subunit_degradation
   6388 ATP + 6388 H2O + KLMA 40168 subunit => 6388 H+ + 6388 ADP + 6388 phosphate + 198 L-glycine + 436 L-serine + 452 L-glutamate + 185 L-glutamine + 349 L-aspartate + 264 L-alanine + 279 L-asparagine + 195 L-arginine + 259 L-threonine + 53 L-cysteine + 59 L-tryptophan + 108 L-methionine + 550 L-leucine + 288 L-valine + 314 L-isoleucine + 338 L-lysine + 161 L-proline + 78 L-histidine + 215 L-phenylalanine + 134 L-tyrosine  (cytoplasm)

9909. r_KLMA_40228_subunit_degradation
   2312 ATP + 2312 H2O + KLMA 40228 subunit => 2312 H+ + 2312 ADP + 2312 phosphate + 48 L-glycine + 180 L-serine + 114 L-glutamate + 61 L-glutamine + 95 L-aspartate + 98 L-alanine + 106 L-asparagine + 57 L-arginine + 113 L-threonine + 14 L-cysteine + 10 L-tryptophan + 35 L-methionine + 236 L-leucine + 125 L-valine + 133 L-isoleucine + 134 L-lysine + 47 L-proline + 30 L-histidine + 94 L-phenylalanine + 50 L-tyrosine  (cytoplasm)

9910. r_KLMA_40243_subunit_degradation
   380 ATP + 380 H2O + KLMA 40243 subunit => 380 H+ + 380 ADP + 380 phosphate + 14 L-glycine + 8 L-serine + 30 L-glutamate + 11 L-glutamine + 13 L-aspartate + 9 L-alanine + 21 L-asparagine + 23 L-arginine + 16 L-threonine + L-cysteine + L-tryptophan + 6 L-methionine + 23 L-leucine + 18 L-valine + 19 L-isoleucine + 33 L-lysine + 13 L-proline + 7 L-histidine + 20 L-phenylalanine + 8 L-tyrosine  (cytoplasm)

9911. r_KLMA_40251_subunit_degradation
   503 ATP + 503 H2O + KLMA 40251 subunit => 503 H+ + 503 ADP + 503 phosphate + 10 L-glycine + 41 L-serine + 30 L-glutamate + 14 L-glutamine + 24 L-aspartate + 22 L-alanine + 21 L-asparagine + 9 L-arginine + 27 L-threonine + 2 L-tryptophan + 4 L-methionine + 40 L-leucine + 33 L-valine + 21 L-isoleucine + 52 L-lysine + 14 L-proline + 6 L-histidine + 11 L-phenylalanine + 7 L-tyrosine  (cytoplasm)

9912. r_KLMA_40302_subunit_degradation
   1041 ATP + 1041 H2O + KLMA 40302 subunit => 1041 H+ + 1041 ADP + 1041 phosphate + 40 L-glycine + 64 L-serine + 83 L-glutamate + 16 L-glutamine + 60 L-aspartate + 45 L-alanine + 38 L-asparagine + 42 L-arginine + 40 L-threonine + 5 L-cysteine + 14 L-tryptophan + 12 L-methionine + 65 L-leucine + 46 L-valine + 53 L-isoleucine + 63 L-lysine + 51 L-proline + 21 L-histidine + 23 L-phenylalanine + 21 L-tyrosine  (cytoplasm)

9913. r_KLMA_40328_subunit_degradation
   1579 ATP + 1579 H2O + KLMA 40328 subunit => 1579 H+ + 1579 ADP + 1579 phosphate + 48 L-glycine + 111 L-serine + 92 L-glutamate + 41 L-glutamine + 70 L-aspartate + 91 L-alanine + 61 L-asparagine + 51 L-arginine + 68 L-threonine + 15 L-cysteine + 7 L-tryptophan + 21 L-methionine + 137 L-leucine + 70 L-valine + 89 L-isoleucine + 96 L-lysine + 52 L-proline + 18 L-histidine + 47 L-phenylalanine + 31 L-tyrosine  (cytoplasm)

9914. r_KLMA_40369_subunit_degradation
   534 ATP + 534 H2O + KLMA 40369 subunit => 534 H+ + 534 ADP + 534 phosphate + 26 L-glycine + 30 L-serine + 44 L-glutamate + 13 L-glutamine + 27 L-aspartate + 14 L-alanine + 20 L-asparagine + 20 L-arginine + 17 L-threonine + 5 L-cysteine + 7 L-tryptophan + 7 L-methionine + 39 L-leucine + 30 L-valine + 24 L-isoleucine + 41 L-lysine + 9 L-proline + 15 L-histidine + 14 L-phenylalanine + 10 L-tyrosine  (cytoplasm)

9915. r_KLMA_40375_subunit_degradation
   367 ATP + 367 H2O + KLMA 40375 subunit => 367 H+ + 367 ADP + 367 phosphate + 13 L-glycine + 15 L-serine + 21 L-glutamate + 19 L-glutamine + 16 L-aspartate + 17 L-alanine + 11 L-asparagine + 25 L-arginine + 17 L-threonine + L-cysteine + L-tryptophan + 4 L-methionine + 30 L-leucine + 20 L-valine + 12 L-isoleucine + 17 L-lysine + 15 L-proline + 9 L-histidine + 13 L-phenylalanine + 8 L-tyrosine  (cytoplasm)

9916. r_KLMA_40422_subunit_degradation
   577 ATP + 577 H2O + KLMA 40422 subunit => 577 H+ + 577 ADP + 577 phosphate + 25 L-glycine + 49 L-serine + 23 L-glutamate + 12 L-glutamine + 35 L-aspartate + 22 L-alanine + 24 L-asparagine + 21 L-arginine + 27 L-threonine + 4 L-cysteine + 6 L-tryptophan + 6 L-methionine + 45 L-leucine + 36 L-valine + 26 L-isoleucine + 33 L-lysine + 14 L-proline + 10 L-histidine + 10 L-phenylalanine + 17 L-tyrosine  (cytoplasm)

9917. r_KLMA_40430_subunit_degradation
   565 ATP + 565 H2O + KLMA 40430 subunit => 565 H+ + 565 ADP + 565 phosphate + 26 L-glycine + 26 L-serine + 31 L-glutamate + 20 L-glutamine + 19 L-aspartate + 38 L-alanine + 12 L-asparagine + 30 L-arginine + 32 L-threonine + 6 L-cysteine + 2 L-tryptophan + 13 L-methionine + 40 L-leucine + 30 L-valine + 33 L-isoleucine + 32 L-lysine + 18 L-proline + 8 L-histidine + 14 L-phenylalanine + 6 L-tyrosine  (cytoplasm)

9918. r_KLMA_40431_subunit_degradation
   252 ATP + 252 H2O + KLMA 40431 subunit => 252 H+ + 252 ADP + 252 phosphate + 10 L-glycine + 23 L-serine + 11 L-glutamate + 18 L-glutamine + 17 L-aspartate + 6 L-alanine + 12 L-asparagine + 9 L-arginine + 7 L-threonine + L-tryptophan + 4 L-methionine + 12 L-leucine + 9 L-valine + 12 L-isoleucine + 30 L-lysine + 3 L-proline + 4 L-histidine + 7 L-phenylalanine  (cytoplasm)

9919. r_KLMA_40435_subunit_degradation
   347 ATP + 347 H2O + KLMA 40435 subunit => 347 H+ + 347 ADP + 347 phosphate + 22 L-glycine + 25 L-serine + 36 L-glutamate + 11 L-glutamine + 11 L-aspartate + 24 L-alanine + 7 L-asparagine + 11 L-arginine + 15 L-threonine + 2 L-cysteine + L-tryptophan + 7 L-methionine + 25 L-leucine + 18 L-valine + 14 L-isoleucine + 14 L-lysine + 3 L-proline + 5 L-histidine + 8 L-phenylalanine + 9 L-tyrosine  (cytoplasm)

9920. r_KLMA_40500_subunit_degradation
   1004 ATP + 1004 H2O + KLMA 40500 subunit => 1004 H+ + 1004 ADP + 1004 phosphate + 21 L-glycine + 69 L-serine + 58 L-glutamate + 34 L-glutamine + 43 L-aspartate + 34 L-alanine + 37 L-asparagine + 26 L-arginine + 60 L-threonine + 10 L-cysteine + 5 L-tryptophan + 16 L-methionine + 108 L-leucine + 48 L-valine + 51 L-isoleucine + 55 L-lysine + 41 L-proline + 12 L-histidine + 23 L-phenylalanine + 23 L-tyrosine  (cytoplasm)

9921. r_KLMA_40503_subunit_degradation
   708 ATP + 708 H2O + KLMA 40503 subunit => 708 H+ + 708 ADP + 708 phosphate + 17 L-glycine + 56 L-serine + 46 L-glutamate + 26 L-glutamine + 40 L-aspartate + 24 L-alanine + 42 L-asparagine + 16 L-arginine + 30 L-threonine + 3 L-cysteine + 7 L-tryptophan + 6 L-methionine + 51 L-leucine + 39 L-valine + 44 L-isoleucine + 43 L-lysine + 16 L-proline + 8 L-histidine + 22 L-phenylalanine + 10 L-tyrosine  (cytoplasm)

9922. r_KLMA_40522_SP_degradation
   27 ATP + 27 H2O + KLMA 40522 sp => 27 H+ + 27 ADP + 27 phosphate + L-glycine + L-serine + 2 L-aspartate + 2 L-alanine + 2 L-arginine + 3 L-threonine + L-methionine + L-leucine + L-valine + L-isoleucine + 4 L-lysine + L-proline + L-phenylalanine  (cytoplasm)

9923. r_KLMA_40546_subunit_degradation
   235 ATP + 235 H2O + KLMA 40546 subunit => 235 H+ + 235 ADP + 235 phosphate + 12 L-glycine + 10 L-serine + 10 L-glutamate + 7 L-glutamine + 10 L-aspartate + 12 L-alanine + 5 L-asparagine + 9 L-arginine + 10 L-threonine + L-cysteine + L-tryptophan + 7 L-methionine + 17 L-leucine + 17 L-valine + 9 L-isoleucine + 13 L-lysine + 8 L-proline + 7 L-histidine + 9 L-phenylalanine + 8 L-tyrosine  (cytoplasm)

9924. r_KLMA_40555_subunit_degradation
   1523 ATP + 1523 H2O + KLMA 40555 subunit => 1523 H+ + 1523 ADP + 1523 phosphate + 70 L-glycine + 74 L-serine + 127 L-glutamate + 35 L-glutamine + 91 L-aspartate + 67 L-alanine + 48 L-asparagine + 67 L-arginine + 66 L-threonine + 5 L-cysteine + 11 L-tryptophan + 30 L-methionine + 89 L-leucine + 52 L-valine + 65 L-isoleucine + 128 L-lysine + 48 L-proline + 21 L-histidine + 49 L-phenylalanine + 30 L-tyrosine  (cytoplasm)

9925. r_KLMA_40579_subunit_degradation
   585 ATP + 585 H2O + KLMA 40579 subunit => 585 H+ + 585 ADP + 585 phosphate + 11 L-glycine + 27 L-serine + 31 L-glutamate + 23 L-glutamine + 30 L-aspartate + 17 L-alanine + 37 L-asparagine + 23 L-arginine + 19 L-threonine + 5 L-cysteine + 4 L-tryptophan + 9 L-methionine + 54 L-leucine + 20 L-valine + 32 L-isoleucine + 42 L-lysine + 11 L-proline + 9 L-histidine + 17 L-phenylalanine + 30 L-tyrosine  (cytoplasm)

9926. r_KLMA_40607_subunit_degradation
   92 ATP + 92 H2O + KLMA 40607 subunit => 92 H+ + 92 ADP + 92 phosphate + L-glycine + 3 L-serine + 2 L-glutamate + 2 L-glutamine + L-aspartate + 9 L-alanine + 2 L-asparagine + 7 L-arginine + 7 L-threonine + 3 L-methionine + 5 L-leucine + 8 L-valine + 3 L-isoleucine + 11 L-lysine + 3 L-proline + 2 L-histidine + 2 L-phenylalanine + L-tyrosine  (cytoplasm)

9927. r_KLMA_40619_subunit_degradation
   998 ATP + 998 H2O + KLMA 40619 subunit => 998 H+ + 998 ADP + 998 phosphate + 39 L-glycine + 51 L-serine + 65 L-glutamate + 30 L-glutamine + 43 L-aspartate + 52 L-alanine + 30 L-asparagine + 47 L-arginine + 37 L-threonine + 7 L-cysteine + 3 L-tryptophan + 21 L-methionine + 75 L-leucine + 51 L-valine + 43 L-isoleucine + 55 L-lysine + 40 L-proline + 21 L-histidine + 30 L-phenylalanine + 29 L-tyrosine  (cytoplasm)

9928. r_KLMA_50045_subunit_degradation
   921 ATP + 921 H2O + KLMA 50045 subunit => 921 H+ + 921 ADP + 921 phosphate + 19 L-glycine + 56 L-serine + 62 L-glutamate + 28 L-glutamine + 47 L-aspartate + 45 L-alanine + 40 L-asparagine + 30 L-arginine + 40 L-threonine + 5 L-cysteine + 6 L-tryptophan + 14 L-methionine + 67 L-leucine + 42 L-valine + 43 L-isoleucine + 73 L-lysine + 25 L-proline + 13 L-histidine + 36 L-phenylalanine + 19 L-tyrosine  (cytoplasm)

9929. r_KLMA_50057_subunit_degradation
   1389 ATP + 1389 H2O + KLMA 50057 subunit => 1389 H+ + 1389 ADP + 1389 phosphate + 60 L-glycine + 61 L-serine + 97 L-glutamate + 34 L-glutamine + 61 L-aspartate + 74 L-alanine + 40 L-asparagine + 59 L-arginine + 52 L-threonine + 11 L-cysteine + 8 L-tryptophan + 31 L-methionine + 94 L-leucine + 77 L-valine + 82 L-isoleucine + 86 L-lysine + 45 L-proline + 25 L-histidine + 45 L-phenylalanine + 28 L-tyrosine  (cytoplasm)

9930. r_KLMA_50085_subunit_degradation
   742 ATP + 742 H2O + KLMA 50085 subunit => 742 H+ + 742 ADP + 742 phosphate + 41 L-glycine + 51 L-serine + 37 L-glutamate + 29 L-glutamine + 56 L-aspartate + 26 L-alanine + 33 L-asparagine + 26 L-arginine + 37 L-threonine + 7 L-cysteine + 10 L-tryptophan + 9 L-methionine + 42 L-leucine + 31 L-valine + 35 L-isoleucine + 30 L-lysine + 18 L-proline + 15 L-histidine + 18 L-phenylalanine + 21 L-tyrosine  (cytoplasm)

9931. r_KLMA_50119_subunit_degradation
   391 ATP + 391 H2O + KLMA 50119 subunit => 391 H+ + 391 ADP + 391 phosphate + 10 L-glycine + 17 L-serine + 45 L-glutamate + 14 L-glutamine + 25 L-aspartate + 20 L-alanine + 13 L-asparagine + 19 L-arginine + 10 L-threonine + 5 L-cysteine + 6 L-tryptophan + 8 L-methionine + 22 L-leucine + 18 L-valine + 11 L-isoleucine + 31 L-lysine + 7 L-proline + 6 L-histidine + 5 L-phenylalanine + 10 L-tyrosine  (cytoplasm)

9932. r_KLMA_50186_subunit_degradation
   2600 ATP + 2600 H2O + KLMA 50186 subunit => 2600 H+ + 2600 ADP + 2600 phosphate + 84 L-glycine + 185 L-serine + 119 L-glutamate + 82 L-glutamine + 121 L-aspartate + 99 L-alanine + 116 L-asparagine + 90 L-arginine + 105 L-threonine + 34 L-cysteine + 21 L-tryptophan + 53 L-methionine + 221 L-leucine + 100 L-valine + 121 L-isoleucine + 172 L-lysine + 81 L-proline + 38 L-histidine + 94 L-phenylalanine + 65 L-tyrosine  (cytoplasm)

9933. r_KLMA_50194_SP_degradation
   27 ATP + 27 H2O + KLMA 50194 sp => 27 H+ + 27 ADP + 27 phosphate + 2 L-serine + 2 L-glutamine + L-aspartate + 2 L-asparagine + L-arginine + L-threonine + L-methionine + L-valine + 3 L-isoleucine + 4 L-lysine + L-histidine + 2 L-phenylalanine  (cytoplasm)

9934. r_KLMA_50208_subunit_degradation
   1391 ATP + 1391 H2O + KLMA 50208 subunit => 1391 H+ + 1391 ADP + 1391 phosphate + 47 L-glycine + 103 L-serine + 122 L-glutamate + 38 L-glutamine + 100 L-aspartate + 60 L-alanine + 56 L-asparagine + 34 L-arginine + 50 L-threonine + 2 L-cysteine + 10 L-tryptophan + 25 L-methionine + 107 L-leucine + 41 L-valine + 54 L-isoleucine + 117 L-lysine + 27 L-proline + 10 L-histidine + 40 L-phenylalanine + 28 L-tyrosine  (cytoplasm)

9935. r_KLMA_50291_subunit_degradation
   2254 ATP + 2254 H2O + KLMA 50291 subunit => 2254 H+ + 2254 ADP + 2254 phosphate + 86 L-glycine + 156 L-serine + 143 L-glutamate + 61 L-glutamine + 130 L-aspartate + 95 L-alanine + 89 L-asparagine + 55 L-arginine + 95 L-threonine + 11 L-cysteine + 10 L-tryptophan + 23 L-methionine + 145 L-leucine + 146 L-valine + 122 L-isoleucine + 185 L-lysine + 48 L-proline + 29 L-histidine + 72 L-phenylalanine + 34 L-tyrosine  (cytoplasm)

9936. r_KLMA_50311_subunit_degradation
   670 ATP + 670 H2O + KLMA 50311 subunit => 670 H+ + 670 ADP + 670 phosphate + 26 L-glycine + 37 L-serine + 52 L-glutamate + 20 L-glutamine + 34 L-aspartate + 39 L-alanine + 23 L-asparagine + 18 L-arginine + 17 L-threonine + 3 L-cysteine + 2 L-tryptophan + 7 L-methionine + 55 L-leucine + 25 L-valine + 29 L-isoleucine + 74 L-lysine + 15 L-proline + 9 L-histidine + 17 L-phenylalanine + 15 L-tyrosine  (cytoplasm)

9937. r_KLMA_50356_subunit_degradation
   956 ATP + 956 H2O + KLMA 50356 subunit => 956 H+ + 956 ADP + 956 phosphate + 44 L-glycine + 61 L-serine + 46 L-glutamate + 25 L-glutamine + 53 L-aspartate + 30 L-alanine + 40 L-asparagine + 32 L-arginine + 50 L-threonine + 15 L-cysteine + 16 L-tryptophan + 15 L-methionine + 71 L-leucine + 62 L-valine + 45 L-isoleucine + 56 L-lysine + 19 L-proline + 13 L-histidine + 29 L-phenylalanine + 15 L-tyrosine  (cytoplasm)

9938. r_KLMA_50378_subunit_degradation
   687 ATP + 687 H2O + KLMA 50378 subunit => 687 H+ + 687 ADP + 687 phosphate + 29 L-glycine + 40 L-serine + 43 L-glutamate + 28 L-glutamine + 32 L-aspartate + 56 L-alanine + 26 L-asparagine + 32 L-arginine + 27 L-threonine + 2 L-cysteine + 5 L-tryptophan + 8 L-methionine + 48 L-leucine + 28 L-valine + 25 L-isoleucine + 50 L-lysine + 23 L-proline + 2 L-histidine + 13 L-phenylalanine + 13 L-tyrosine  (cytoplasm)

9939. r_KLMA_50385_subunit_degradation
   315 ATP + 315 H2O + KLMA 50385 subunit => 315 H+ + 315 ADP + 315 phosphate + 12 L-glycine + 18 L-serine + 28 L-glutamate + 11 L-glutamine + 19 L-aspartate + 11 L-alanine + 14 L-asparagine + 17 L-arginine + 7 L-threonine + 3 L-tryptophan + 6 L-methionine + 14 L-leucine + 16 L-valine + 11 L-isoleucine + 35 L-lysine + 4 L-proline + 3 L-histidine + 6 L-phenylalanine + 9 L-tyrosine  (cytoplasm)

9940. r_KLMA_50424_subunit_degradation
   1569 ATP + 1569 H2O + KLMA 50424 subunit => 1569 H+ + 1569 ADP + 1569 phosphate + 52 L-glycine + 116 L-serine + 92 L-glutamate + 48 L-glutamine + 53 L-aspartate + 59 L-alanine + 62 L-asparagine + 34 L-arginine + 63 L-threonine + 16 L-cysteine + 8 L-tryptophan + 18 L-methionine + 142 L-leucine + 74 L-valine + 65 L-isoleucine + 110 L-lysine + 52 L-proline + 24 L-histidine + 73 L-phenylalanine + 47 L-tyrosine  (cytoplasm)

9941. r_KLMA_50430_subunit_degradation
   1166 ATP + 1166 H2O + KLMA 50430 subunit => 1166 H+ + 1166 ADP + 1166 phosphate + 52 L-glycine + 65 L-serine + 86 L-glutamate + 48 L-glutamine + 76 L-aspartate + 69 L-alanine + 36 L-asparagine + 49 L-arginine + 35 L-threonine + 2 L-cysteine + 3 L-tryptophan + 20 L-methionine + 75 L-leucine + 54 L-valine + 34 L-isoleucine + 97 L-lysine + 31 L-proline + 9 L-histidine + 46 L-phenylalanine + 11 L-tyrosine  (cytoplasm)

9942. r_KLMA_50445_subunit_degradation
   785 ATP + 785 H2O + KLMA 50445 subunit => 785 H+ + 785 ADP + 785 phosphate + 25 L-glycine + 36 L-serine + 69 L-glutamate + 28 L-glutamine + 50 L-aspartate + 38 L-alanine + 24 L-asparagine + 28 L-arginine + 22 L-threonine + 4 L-cysteine + 4 L-tryptophan + 8 L-methionine + 57 L-leucine + 35 L-valine + 29 L-isoleucine + 70 L-lysine + 25 L-proline + 8 L-histidine + 22 L-phenylalanine + 23 L-tyrosine  (cytoplasm)

9943. r_KLMA_50487_subunit_degradation
   1216 ATP + 1216 H2O + KLMA 50487 subunit => 1216 H+ + 1216 ADP + 1216 phosphate + 55 L-glycine + 78 L-serine + 68 L-glutamate + 34 L-glutamine + 67 L-aspartate + 47 L-alanine + 38 L-asparagine + 36 L-arginine + 56 L-threonine + 13 L-cysteine + 19 L-tryptophan + 19 L-methionine + 97 L-leucine + 75 L-valine + 55 L-isoleucine + 85 L-lysine + 20 L-proline + 20 L-histidine + 38 L-phenylalanine + 17 L-tyrosine  (cytoplasm)

9944. r_KLMA_50559_subunit_degradation
   196 ATP + 196 H2O + KLMA 50559 subunit => 196 H+ + 196 ADP + 196 phosphate + 13 L-glycine + 7 L-serine + 7 L-glutamate + 7 L-glutamine + 8 L-aspartate + 5 L-alanine + 5 L-asparagine + 7 L-arginine + 12 L-threonine + 4 L-cysteine + 2 L-methionine + 14 L-leucine + 9 L-valine + 9 L-isoleucine + 25 L-lysine + 4 L-proline + 5 L-histidine + 4 L-phenylalanine + 5 L-tyrosine  (cytoplasm)

9945. r_KLMA_60062_subunit_degradation
   237 ATP + 237 H2O + KLMA 60062 subunit => 237 H+ + 237 ADP + 237 phosphate + 5 L-glycine + 8 L-serine + 8 L-glutamate + 10 L-glutamine + 14 L-aspartate + 8 L-alanine + 6 L-asparagine + 15 L-arginine + 11 L-threonine + 2 L-cysteine + 2 L-tryptophan + 6 L-methionine + 20 L-leucine + 14 L-valine + 9 L-isoleucine + 18 L-lysine + 5 L-proline + 9 L-histidine + 5 L-phenylalanine + 9 L-tyrosine  (cytoplasm)

9946. r_KLMA_60122_subunit_degradation
   3244 ATP + 3244 H2O + KLMA 60122 subunit => 3244 H+ + 3244 ADP + 3244 phosphate + 74 L-glycine + 229 L-serine + 175 L-glutamate + 96 L-glutamine + 148 L-aspartate + 126 L-alanine + 136 L-asparagine + 125 L-arginine + 126 L-threonine + 27 L-cysteine + 19 L-tryptophan + 51 L-methionine + 323 L-leucine + 150 L-valine + 175 L-isoleucine + 174 L-lysine + 76 L-proline + 47 L-histidine + 124 L-phenylalanine + 96 L-tyrosine  (cytoplasm)

9947. r_KLMA_60136_subunit_degradation
   379 ATP + 379 H2O + KLMA 60136 subunit => 379 H+ + 379 ADP + 379 phosphate + 13 L-glycine + 19 L-serine + 22 L-glutamate + 12 L-glutamine + 15 L-aspartate + 15 L-alanine + 19 L-asparagine + 19 L-arginine + 13 L-threonine + 2 L-cysteine + 2 L-tryptophan + 8 L-methionine + 28 L-leucine + 13 L-valine + 18 L-isoleucine + 27 L-lysine + 15 L-proline + 9 L-histidine + 14 L-phenylalanine + 10 L-tyrosine  (cytoplasm)

9948. r_KLMA_60153_subunit_degradation
   2194 ATP + 2194 H2O + KLMA 60153 subunit => 2194 H+ + 2194 ADP + 2194 phosphate + 45 L-glycine + 153 L-serine + 99 L-glutamate + 65 L-glutamine + 86 L-aspartate + 82 L-alanine + 121 L-asparagine + 45 L-arginine + 98 L-threonine + 21 L-cysteine + 25 L-tryptophan + 36 L-methionine + 227 L-leucine + 111 L-valine + 131 L-isoleucine + 126 L-lysine + 42 L-proline + 31 L-histidine + 84 L-phenylalanine + 61 L-tyrosine  (cytoplasm)

9949. r_KLMA_60172_subunit_degradation
   570 ATP + 570 H2O + KLMA 60172 subunit => 570 H+ + 570 ADP + 570 phosphate + 21 L-glycine + 42 L-serine + 65 L-glutamate + 23 L-glutamine + 29 L-aspartate + 35 L-alanine + 10 L-asparagine + 28 L-arginine + 10 L-threonine + 3 L-tryptophan + 7 L-methionine + 31 L-leucine + 22 L-valine + 12 L-isoleucine + 77 L-lysine + 12 L-proline + 4 L-histidine + 6 L-phenylalanine + 3 L-tyrosine  (cytoplasm)

9950. r_KLMA_60179_subunit_degradation
   956 ATP + 956 H2O + KLMA 60179 subunit => 956 H+ + 956 ADP + 956 phosphate + 52 L-glycine + 48 L-serine + 54 L-glutamate + 31 L-glutamine + 39 L-aspartate + 63 L-alanine + 17 L-asparagine + 60 L-arginine + 36 L-threonine + 11 L-cysteine + 5 L-tryptophan + 14 L-methionine + 78 L-leucine + 71 L-valine + 32 L-isoleucine + 46 L-lysine + 28 L-proline + 10 L-histidine + 24 L-phenylalanine + 18 L-tyrosine  (cytoplasm)

9951. r_KLMA_60197_subunit_degradation
   425 ATP + 425 H2O + KLMA 60197 subunit => 425 H+ + 425 ADP + 425 phosphate + 10 L-glycine + 15 L-serine + 27 L-glutamate + 18 L-glutamine + 27 L-aspartate + 17 L-alanine + 9 L-asparagine + 15 L-arginine + 14 L-threonine + 6 L-cysteine + 8 L-tryptophan + 6 L-methionine + 35 L-leucine + 15 L-valine + 20 L-isoleucine + 35 L-lysine + 11 L-proline + 16 L-histidine + 14 L-phenylalanine + 10 L-tyrosine  (cytoplasm)

9952. r_KLMA_60232_subunit_degradation
   305 ATP + 305 H2O + KLMA 60232 subunit => 305 H+ + 305 ADP + 305 phosphate + 13 L-glycine + 26 L-serine + 24 L-glutamate + 10 L-glutamine + 17 L-aspartate + 17 L-alanine + 8 L-asparagine + 9 L-arginine + 7 L-threonine + 6 L-methionine + 14 L-leucine + 13 L-valine + 11 L-isoleucine + 36 L-lysine + 5 L-proline + 5 L-histidine + 9 L-phenylalanine + 6 L-tyrosine  (cytoplasm)

9953. r_KLMA_60277_subunit_degradation
   1275 ATP + 1275 H2O + KLMA 60277 subunit => 1275 H+ + 1275 ADP + 1275 phosphate + 54 L-glycine + 78 L-serine + 82 L-glutamate + 39 L-glutamine + 64 L-aspartate + 70 L-alanine + 47 L-asparagine + 56 L-arginine + 44 L-threonine + 3 L-cysteine + 4 L-tryptophan + 22 L-methionine + 94 L-leucine + 57 L-valine + 44 L-isoleucine + 113 L-lysine + 34 L-proline + 14 L-histidine + 41 L-phenylalanine + 22 L-tyrosine  (cytoplasm)

9954. r_KLMA_60396_subunit_degradation
   886 ATP + 886 H2O + KLMA 60396 subunit => 886 H+ + 886 ADP + 886 phosphate + 36 L-glycine + 50 L-serine + 90 L-glutamate + 20 L-glutamine + 41 L-aspartate + 52 L-alanine + 27 L-asparagine + 52 L-arginine + 29 L-threonine + 5 L-cysteine + 3 L-tryptophan + 13 L-methionine + 48 L-leucine + 42 L-valine + 31 L-isoleucine + 77 L-lysine + 21 L-proline + 8 L-histidine + 27 L-phenylalanine + 11 L-tyrosine  (cytoplasm)

9955. r_KLMA_70039_subunit_degradation
   217 ATP + 217 H2O + KLMA 70039 subunit => 217 H+ + 217 ADP + 217 phosphate + 7 L-glycine + 8 L-serine + 15 L-glutamate + 13 L-glutamine + 8 L-aspartate + 12 L-alanine + 6 L-asparagine + 8 L-arginine + 12 L-threonine + 2 L-cysteine + 3 L-methionine + 16 L-leucine + 14 L-valine + 5 L-isoleucine + 18 L-lysine + 5 L-proline + 5 L-histidine + 2 L-phenylalanine + 9 L-tyrosine  (cytoplasm)

9956. r_KLMA_70047_subunit_degradation
   187 ATP + 187 H2O + KLMA 70047 subunit => 187 H+ + 187 ADP + 187 phosphate + 5 L-glycine + 2 L-serine + 18 L-glutamate + 9 L-glutamine + 6 L-aspartate + 8 L-alanine + 4 L-asparagine + 13 L-arginine + 6 L-threonine + 3 L-methionine + 12 L-leucine + 5 L-valine + 6 L-isoleucine + 35 L-lysine + 4 L-proline + 3 L-histidine + 2 L-phenylalanine + 4 L-tyrosine  (cytoplasm)

9957. r_KLMA_70068_SP_degradation
   27 ATP + 27 H2O + KLMA 70068 sp => 27 H+ + 27 ADP + 27 phosphate + L-glycine + 2 L-serine + L-aspartate + L-alanine + L-asparagine + 2 L-arginine + 3 L-methionine + 2 L-leucine + L-valine + 3 L-isoleucine + L-lysine + L-histidine + 2 L-phenylalanine  (cytoplasm)

9958. r_KLMA_70197_subunit_degradation
   669 ATP + 669 H2O + KLMA 70197 subunit => 669 H+ + 669 ADP + 669 phosphate + 37 L-glycine + 46 L-serine + 23 L-glutamate + 14 L-glutamine + 34 L-aspartate + 29 L-alanine + 21 L-asparagine + 25 L-arginine + 38 L-threonine + 13 L-cysteine + 16 L-tryptophan + 11 L-methionine + 46 L-leucine + 36 L-valine + 24 L-isoleucine + 41 L-lysine + 22 L-proline + 17 L-histidine + 12 L-phenylalanine + 11 L-tyrosine  (cytoplasm)

9959. r_KLMA_70235_subunit_degradation
   1076 ATP + 1076 H2O + KLMA 70235 subunit => 1076 H+ + 1076 ADP + 1076 phosphate + 35 L-glycine + 58 L-serine + 90 L-glutamate + 41 L-glutamine + 57 L-aspartate + 47 L-alanine + 38 L-asparagine + 44 L-arginine + 33 L-threonine + 4 L-cysteine + 4 L-tryptophan + 15 L-methionine + 79 L-leucine + 35 L-valine + 49 L-isoleucine + 99 L-lysine + 31 L-proline + 14 L-histidine + 36 L-phenylalanine + 20 L-tyrosine  (cytoplasm)

9960. r_KLMA_70238_subunit_degradation
   791 ATP + 791 H2O + KLMA 70238 subunit => 791 H+ + 791 ADP + 791 phosphate + 27 L-glycine + 43 L-serine + 103 L-glutamate + 24 L-glutamine + 64 L-aspartate + 37 L-alanine + 30 L-asparagine + 29 L-arginine + 22 L-threonine + 2 L-cysteine + 3 L-tryptophan + 12 L-methionine + 43 L-leucine + 27 L-valine + 22 L-isoleucine + 72 L-lysine + 10 L-proline + 5 L-histidine + 16 L-phenylalanine + 19 L-tyrosine  (cytoplasm)

9961. r_KLMA_70282_subunit_degradation
   678 ATP + 678 H2O + KLMA 70282 subunit => 678 H+ + 678 ADP + 678 phosphate + 10 L-glycine + 50 L-serine + 39 L-glutamate + 21 L-glutamine + 22 L-aspartate + 21 L-alanine + 35 L-asparagine + 15 L-arginine + 22 L-threonine + 6 L-cysteine + 9 L-tryptophan + 13 L-methionine + 72 L-leucine + 23 L-valine + 29 L-isoleucine + 39 L-lysine + 24 L-proline + 14 L-histidine + 33 L-phenylalanine + 26 L-tyrosine  (cytoplasm)

9962. r_KLMA_70284_subunit_degradation
   325 ATP + 325 H2O + KLMA 70284 subunit => 325 H+ + 325 ADP + 325 phosphate + 6 L-glycine + 33 L-serine + 32 L-glutamate + 7 L-glutamine + 25 L-aspartate + 20 L-alanine + 9 L-asparagine + 12 L-arginine + 8 L-threonine + 3 L-methionine + 17 L-leucine + 18 L-valine + 11 L-isoleucine + 39 L-lysine + 3 L-proline + 2 L-histidine + 5 L-phenylalanine + L-tyrosine  (cytoplasm)

9963. r_KLMA_70290_subunit_degradation
   777 ATP + 777 H2O + KLMA 70290 subunit => 777 H+ + 777 ADP + 777 phosphate + 39 L-glycine + 48 L-serine + 56 L-glutamate + 21 L-glutamine + 43 L-aspartate + 41 L-alanine + 31 L-asparagine + 35 L-arginine + 31 L-threonine + 7 L-cysteine + 9 L-tryptophan + 6 L-methionine + 39 L-leucine + 36 L-valine + 42 L-isoleucine + 52 L-lysine + 19 L-proline + 6 L-histidine + 20 L-phenylalanine + 18 L-tyrosine  (cytoplasm)

9964. r_KLMA_70362_subunit_degradation
   1314 ATP + 1314 H2O + KLMA 70362 subunit => 1314 H+ + 1314 ADP + 1314 phosphate + 39 L-glycine + 80 L-serine + 121 L-glutamate + 39 L-glutamine + 100 L-aspartate + 61 L-alanine + 52 L-asparagine + 28 L-arginine + 43 L-threonine + 2 L-cysteine + 5 L-tryptophan + 14 L-methionine + 107 L-leucine + 46 L-valine + 43 L-isoleucine + 109 L-lysine + 33 L-proline + 16 L-histidine + 44 L-phenylalanine + 30 L-tyrosine  (cytoplasm)

9965. r_KLMA_70380_subunit_degradation
   504 ATP + 504 H2O + KLMA 70380 subunit => 504 H+ + 504 ADP + 504 phosphate + 17 L-glycine + 29 L-serine + 28 L-glutamate + 12 L-glutamine + 25 L-aspartate + 23 L-alanine + 22 L-asparagine + 20 L-arginine + 25 L-threonine + 6 L-cysteine + 4 L-tryptophan + 7 L-methionine + 42 L-leucine + 20 L-valine + 23 L-isoleucine + 34 L-lysine + 10 L-proline + 7 L-histidine + 21 L-phenylalanine + 14 L-tyrosine  (cytoplasm)

9966. r_KLMA_70414_subunit_degradation
   339 ATP + 339 H2O + KLMA 70414 subunit => 339 H+ + 339 ADP + 339 phosphate + 18 L-glycine + 14 L-serine + 21 L-glutamate + 12 L-glutamine + 7 L-aspartate + 16 L-alanine + 9 L-asparagine + 18 L-arginine + 14 L-threonine + L-cysteine + 3 L-tryptophan + 8 L-methionine + 17 L-leucine + 22 L-valine + 14 L-isoleucine + 38 L-lysine + 12 L-proline + 7 L-histidine + 6 L-phenylalanine + 5 L-tyrosine  (cytoplasm)

9967. r_KLMA_70415_subunit_degradation
   370 ATP + 370 H2O + KLMA 70415 subunit => 370 H+ + 370 ADP + 370 phosphate + 21 L-glycine + 32 L-serine + 37 L-glutamate + 11 L-glutamine + 12 L-aspartate + 26 L-alanine + 11 L-asparagine + 24 L-arginine + 10 L-threonine + 2 L-tryptophan + 9 L-methionine + 17 L-leucine + 12 L-valine + 9 L-isoleucine + 29 L-lysine + 8 L-proline + 4 L-histidine + 7 L-phenylalanine + 5 L-tyrosine  (cytoplasm)

9968. r_KLMA_70417_subunit_degradation
   878 ATP + 878 H2O + KLMA 70417 subunit => 878 H+ + 878 ADP + 878 phosphate + 25 L-glycine + 53 L-serine + 55 L-glutamate + 28 L-glutamine + 42 L-aspartate + 34 L-alanine + 33 L-asparagine + 38 L-arginine + 27 L-threonine + 9 L-cysteine + 7 L-tryptophan + 17 L-methionine + 72 L-leucine + 47 L-valine + 38 L-isoleucine + 58 L-lysine + 23 L-proline + 15 L-histidine + 34 L-phenylalanine + 22 L-tyrosine  (cytoplasm)

9969. r_KLMA_70445_subunit_degradation
   269 ATP + 269 H2O + KLMA 70445 subunit => 269 H+ + 269 ADP + 269 phosphate + 9 L-glycine + 15 L-serine + 21 L-glutamate + 10 L-glutamine + 9 L-aspartate + 13 L-alanine + 9 L-asparagine + 20 L-arginine + 12 L-threonine + 2 L-methionine + 16 L-leucine + 10 L-valine + 11 L-isoleucine + 39 L-lysine + 4 L-proline + 2 L-histidine + 4 L-phenylalanine + 2 L-tyrosine  (cytoplasm)

9970. r_KLMA_70449_subunit_degradation
   776 ATP + 776 H2O + KLMA 70449 subunit => 776 H+ + 776 ADP + 776 phosphate + 27 L-glycine + 49 L-serine + 36 L-glutamate + 24 L-glutamine + 39 L-aspartate + 32 L-alanine + 23 L-asparagine + 31 L-arginine + 35 L-threonine + 5 L-cysteine + 6 L-tryptophan + 13 L-methionine + 56 L-leucine + 35 L-valine + 53 L-isoleucine + 55 L-lysine + 26 L-proline + 9 L-histidine + 28 L-phenylalanine + 16 L-tyrosine  (cytoplasm)

9971. r_KLMA_80023_subunit_degradation
   721 ATP + 721 H2O + KLMA 80023 subunit => 721 H+ + 721 ADP + 721 phosphate + 48 L-glycine + 25 L-serine + 42 L-glutamate + 15 L-glutamine + 39 L-aspartate + 32 L-alanine + 22 L-asparagine + 19 L-arginine + 36 L-threonine + 3 L-cysteine + 12 L-tryptophan + 15 L-methionine + 49 L-leucine + 19 L-valine + 34 L-isoleucine + 41 L-lysine + 35 L-proline + 13 L-histidine + 29 L-phenylalanine + 28 L-tyrosine  (cytoplasm)

9972. r_KLMA_80030_subunit_degradation
   366 ATP + 366 H2O + KLMA 80030 subunit => 366 H+ + 366 ADP + 366 phosphate + 14 L-glycine + 22 L-serine + 25 L-glutamate + 16 L-glutamine + 11 L-aspartate + 32 L-alanine + 17 L-asparagine + 21 L-arginine + 11 L-threonine + 4 L-cysteine + 9 L-methionine + 16 L-leucine + 20 L-valine + 4 L-isoleucine + 31 L-lysine + 11 L-proline + 6 L-histidine + 5 L-phenylalanine + 8 L-tyrosine  (cytoplasm)

9973. r_KLMA_80126_subunit_degradation
   915 ATP + 915 H2O + KLMA 80126 subunit => 915 H+ + 915 ADP + 915 phosphate + 36 L-glycine + 51 L-serine + 71 L-glutamate + 34 L-glutamine + 50 L-aspartate + 23 L-alanine + 33 L-asparagine + 39 L-arginine + 32 L-threonine + 5 L-cysteine + 2 L-tryptophan + 12 L-methionine + 56 L-leucine + 40 L-valine + 44 L-isoleucine + 69 L-lysine + 27 L-proline + 14 L-histidine + 36 L-phenylalanine + 31 L-tyrosine  (cytoplasm)

9974. r_KLMA_80170_subunit_degradation
   815 ATP + 815 H2O + KLMA 80170 subunit => 815 H+ + 815 ADP + 815 phosphate + 31 L-glycine + 34 L-serine + 70 L-glutamate + 28 L-glutamine + 51 L-aspartate + 57 L-alanine + 23 L-asparagine + 31 L-arginine + 29 L-threonine + 7 L-cysteine + L-tryptophan + 11 L-methionine + 51 L-leucine + 35 L-valine + 29 L-isoleucine + 64 L-lysine + 28 L-proline + 8 L-histidine + 26 L-phenylalanine + 14 L-tyrosine  (cytoplasm)

9975. r_KLMA_80194_subunit_degradation
   375 ATP + 375 H2O + KLMA 80194 subunit => 375 H+ + 375 ADP + 375 phosphate + 18 L-glycine + 23 L-serine + 21 L-glutamate + 7 L-glutamine + 28 L-aspartate + 17 L-alanine + 11 L-asparagine + 13 L-arginine + 15 L-threonine + L-cysteine + 5 L-tryptophan + 8 L-methionine + 18 L-leucine + 11 L-valine + 10 L-isoleucine + 68 L-lysine + 4 L-proline + 4 L-histidine + 6 L-phenylalanine + 2 L-tyrosine  (cytoplasm)

9976. r_KLMA_80272_subunit_degradation
   854 ATP + 854 H2O + KLMA 80272 subunit => 854 H+ + 854 ADP + 854 phosphate + 29 L-glycine + 54 L-serine + 70 L-glutamate + 26 L-glutamine + 40 L-aspartate + 48 L-alanine + 26 L-asparagine + 31 L-arginine + 25 L-threonine + 3 L-cysteine + 4 L-tryptophan + 8 L-methionine + 74 L-leucine + 37 L-valine + 43 L-isoleucine + 67 L-lysine + 16 L-proline + 16 L-histidine + 22 L-phenylalanine + 19 L-tyrosine  (cytoplasm)

9977. r_KLMA_80399_subunit_degradation
   829 ATP + 829 H2O + KLMA 80399 subunit => 829 H+ + 829 ADP + 829 phosphate + 17 L-glycine + 61 L-serine + 81 L-glutamate + 17 L-glutamine + 74 L-aspartate + 30 L-alanine + 23 L-asparagine + 29 L-arginine + 30 L-threonine + 3 L-cysteine + 2 L-tryptophan + 11 L-methionine + 33 L-leucine + 27 L-valine + 29 L-isoleucine + 99 L-lysine + 23 L-proline + 8 L-histidine + 25 L-phenylalanine + 17 L-tyrosine  (cytoplasm)

9978. r_KLMA_80402_subunit_degradation
   109 ATP + 109 H2O + KLMA 80402 subunit => 109 H+ + 109 ADP + 109 phosphate + L-glycine + 9 L-serine + 12 L-glutamate + 3 L-glutamine + 12 L-aspartate + 3 L-alanine + 4 L-asparagine + 2 L-arginine + 5 L-threonine + 3 L-tryptophan + 3 L-methionine + 6 L-leucine + 3 L-valine + 2 L-isoleucine + 7 L-lysine + 4 L-proline + L-histidine + 3 L-phenylalanine + 2 L-tyrosine  (cytoplasm)

9979. dummyER_DSB_PDI_BIP_NEFS_complex Formation of folding complex with Kar2ATP and disulfide bond formation
   dummyER => dummyER_Kar2ATPcplx  (endoplasmic reticulum)

9980. dummyER_DSB_PDI_II_PDI1_ERV2_Ero1p_complex Formation of folding complex with Kar2ATP and disulfide bond formation
   0.0210287 PDI-ox + dummyER_Kar2ATPcplx => 0.0210287 PDI + dummyER_DSB  (endoplasmic reticulum)

9981. dummyER DSB GPI G6 OG M1 M9 ERAD misfold sec Kar2p complex
   dummyER_DSB_GPI_G6_OG_M1_M9 => dummyER_DSB_GPI_G6_OG_M1_M9_misf  (endoplasmic reticulum)

9982. dummyER_DSB_GPI_G6_OG_M1_M9_Survaliancecplx formation of misfoled protein_Yos9p_Hrd3p_Hrd1p_Usa1p_Der1p
   dummyER_DSB_GPI_G6_OG_M1_M9_misf_G4 => dummyER_DSB_GPI_G6_OG_M1_M9_misf_G5  (endoplasmic reticulum)

9983. dummyER_degradation_misfolding_c
   dummyER_misfolding => dummyER_subunit  (cytoplasm)

9984. dummyER DSB GPI G6 OG M1 M9 cycle accumulation sec acc kar2p complex
   dummyER_DSB_GPI_G6_OG_M1_M9_misf2 => dummyER_DSB_GPI_G6_OG_M1_M9_misfolding_acc  (endoplasmic reticulum)

9985. dummyER DSB GPI G6 OG M1 M8 GLNG Golgi N linked glycosylation I sec Och1p complex
   0.332226 GDP-alpha-D-mannose[Golgi] + dummyER DSB GPI G6 OG M1 M8[Golgi] => 0.332226 GDP[Golgi] + dummyER DSB GPI G6 OG M1 M8 GNG G1[Golgi]  (Golgi)

9986. dummyER DSB GPI G6 OG M1 M8 GLNG Golgi N linked glycosylation II sec MPOLI complex
   0.332226 GDP-alpha-D-mannose[Golgi] + dummyER DSB GPI G6 OG M1 M8 GNG G1[Golgi] => 0.332226 GDP[Golgi] + dummyER DSB GPI G6 OG M1 M8 GNG G2[Golgi]  (Golgi)

9987. dummyER DSB GPI G6 OG M1 M8 GLNG Golgi N linked glycosylation III sec MPoLII complex
   2.59137 GDP-alpha-D-mannose[Golgi] + dummyER DSB GPI G6 OG M1 M8 GNG G2[Golgi] => 2.59137 GDP[Golgi] + dummyER DSB GPI G6 OG M1 M8 GNG G3[Golgi]  (Golgi)

9988. dummyER DSB GPI G6 OG M1 M8 GLNG Golgi N linked glycosylation II sec Mnn1p Mnn2p Mnn5p complex
   0.332226 GDP-alpha-D-mannose[Golgi] + dummyER DSB GPI G6 OG M1 M8 GNG G3[Golgi] => 0.332226 GDP[Golgi] + dummyER DSB GPI G6 OG M1 M8 GNG G4[Golgi]  (Golgi)

9989. dummyER DSB GPI G6 OG M1 M8 GNG G4 GLOG Golgi O linked manosylation I sec Kre2p ktr1p ktr3p complex
   0.517834 GDP-alpha-D-mannose[Golgi] + dummyER DSB GPI G6 OG M1 M8 GNG G4[Golgi] => 0.517834 GDP[Golgi] + dummyER DSB GPI G6 OG M1 M8 GNG G4 GOG G1[Golgi]  (Golgi)

9990. dummyER DSB GPI G6 OG M1 M8 GNG G4 GLOG Golgi O linked manosylation II sec Mnn1p complex
   0.345223 GDP-alpha-D-mannose[Golgi] + dummyER DSB GPI G6 OG M1 M8 GNG G4 GOG G1[Golgi] => 0.345223 GDP[Golgi] + dummyER DSB GPI G6 OG M1 M8 GNG G4 GOG G2[Golgi]  (Golgi)

9991. dummyER_DSB_GPI_G6_OG_M1_M8_GNG_G4_GOG_G2 Mature
   dummyER DSB GPI G6 OG M1 M8 GNG G4 GOG G2[Golgi] => dummyER DSB GPI G6 OG M1 M8 GNG G4 GOG G2 mature[Golgi]  (Golgi)

9992. PH20 M9 ERAD2B
   PH20_M9_misf => PH20_M9_misf_G1  (endoplasmic reticulum)

9993. PH20 M9 GPImisfoldII
   PH20_M9_misf_G3 => PH20_M9_misf_G4  (endoplasmic reticulum)

9994. PH20_M9_Survaliancecplx formation of misfoled protein_Yos9p_Hrd3p_Hrd1p_Usa1p_Der1p
   PH20_M9_misf_G4 => PH20_M9_misf_G5  (endoplasmic reticulum)

9995. PH20_degradation_misfolding_c
   PH20_misfolding => PH20_subunit  (cytoplasm)

9996. r_PH20_subunit_degradation
   682 ATP + 682 H2O + PH20_subunit => 682 H+ + 682 ADP + 682 phosphate + 27 L-glycine + 35 L-serine + 34 L-glutamate + 19 L-glutamine + 31 L-aspartate + 36 L-alanine + 30 L-asparagine + 17 L-arginine + 32 L-threonine + 12 L-cysteine + 11 L-tryptophan + 9 L-methionine + 48 L-leucine + 36 L-valine + 33 L-isoleucine + 33 L-lysine + 30 L-proline + 5 L-histidine + 25 L-phenylalanine + 23 L-tyrosine  (cytoplasm)

9997. PH20 M9 cycle accumulation
   PH20_M9_misf => PH20_M9_misf2  (endoplasmic reticulum)

9998. PH20 M8 GLNG Golgi N linked glycosylation I sec Och1p complex
   6 GDP-alpha-D-mannose[Golgi] + PH20_M8 => 6 GDP[Golgi] + PH20_M8_GNG_G1  (Golgi)

9999. PH20 M8 GLNG Golgi N linked glycosylation II sec MPOLI complex
   6 GDP-alpha-D-mannose[Golgi] + PH20_M8_GNG_G1 => 6 GDP[Golgi] + PH20_M8_GNG_G2  (Golgi)

10000. PH20 M8 GLNG Golgi N linked glycosylation III sec MPoLII complex
   46.8 GDP-alpha-D-mannose[Golgi] + PH20_M8_GNG_G2 => 46.8 GDP[Golgi] + PH20_M8_GNG_G3  (Golgi)

10001. PH20 M8 GLNG Golgi N linked glycosylation II sec Mnn1p Mnn2p Mnn5p complex
   6 GDP-alpha-D-mannose[Golgi] + PH20_M8_GNG_G3 => 6 GDP[Golgi] + PH20_M8_GNG_G4  (Golgi)

10002. PH20_M8_GNG_G4 Mature
   PH20_M8_GNG_G4 => PH20_M8_GNG_G4_mature  (Golgi)

10003. r_PH20_SP_degradation
   24 ATP + 24 H2O + PH20_sp => 24 H+ + 24 ADP + 24 phosphate + 3 L-serine + 5 L-alanine + L-arginine + L-threonine + L-methionine + 2 L-leucine + L-valine + L-isoleucine + L-proline + 3 L-phenylalanine  (cytoplasm)

10004. Ribitol:NAD+ 2-oxidoreductase
   NAD + ribitol => H+ + NADH + D-ribulose  (cytoplasm)
   Genes: KLMA_50296

10005. Ribitol:NAD+ 2-oxidoreductase
   H+ + NADH + D-ribulose => NAD + ribitol  (cytoplasm)
   Genes: KLMA_50296

10006. ATP:D-xylulose 5-phosphotransferase
   ATP + D-ribulose => H+ + ADP + D-ribulose 5-phosphate  (cytoplasm)
   Genes: KLMA_40133

10007. ascorbate[c]<=>L-xylo-hexulonolactone[c]
   ascorbate => L-xylo-hexulonolactone  (cytoplasm)
   Genes: KLMA_70261

10008. ascorbate[c]<=>L-xylo-hexulonolactone[c]
   L-xylo-hexulonolactone => ascorbate  (cytoplasm)
   Genes: KLMA_70261

10009. L-gulono-1,4-lactone:oxygen 2-oxidoreductase
   L-xylo-hexulonolactone + hydrogen peroxide => L-gulono-1,4-lactone + oxygen  (cytoplasm)
   Genes: KLMA_70261